agita_genomic (mishakula-group/Dechloromonas_agitata_GSM): Aminosugar metabolism
Organism: an organism or community that the file does not name
3 reactions and 1 gene.
The model file names no subsystems; reactions are grouped by the subsystem or pathway that their identifiers have in BiGG, VMH, KEGG or MetaCyc, so a group may be only a fragment of its pathway.

reaction | equation | compartment | EC | gene rule | PMID
agitata_HEX10_agitata_c: ATP:D-glucosamine 6-phosphotransferase | ATP0 [agitata_c] + GLUM0 [agitata_c] + 0.01 agitata_HEX10_agitata_c upper bound [fraction_reaction] -> ADP0 [agitata_c] + D-Glucosamine phosphate0 [agitata_c] + H+0 [agitata_c] | several | 2.7.1.1, 2.7.1.2 | agitata_NZ_KI912532_1_1518176_1517277 | -
agitata_r0363_agitata_c: ITP:D-glucosamine 6-phosphotransferase | GLUM0 [agitata_c] + ITP0 [agitata_c] + 0.01 agitata_r0363_agitata_c upper bound [fraction_reaction] -> D-Glucosamine phosphate0 [agitata_c] + H+0 [agitata_c] + IDP0 [agitata_c] | several | 2.7.1.1, 2.7.1.2 | agitata_NZ_KI912532_1_1518176_1517277 | -
agitata_r0364_agitata_c: dATP:D-glucosamine 6-phosphotransferase | dATP0 [agitata_c] + GLUM0 [agitata_c] + 0.01 agitata_r0364_agitata_c upper bound [fraction_reaction] -> dADP0 [agitata_c] + D-Glucosamine phosphate0 [agitata_c] + H+0 [agitata_c] | several | 2.7.1.1, 2.7.1.2 | agitata_NZ_KI912532_1_1518176_1517277 | -